A KEGG organism pathway
Organism: Tolypothrix sp. PCC 7601 (Prokaryotes > Bacteria > Cyanobacteriota > Tolypothrix)
Genes are placed on KEGG's reference pathway by orthology. The organism may not use every step.
Only part of this genome's gene assignments is listed here.

Reaction sequence 1:
(1) Triacylglycerol => 1,2-Diacyl-sn-glycerol. Triacylglycerol + H2O <=> 1,2-Diacyl-sn-glycerol + Fatty acid (R02250, EC 3.1.1.3). Catalysed by triacylglycerol lipase: HG267_15760.
(2) 1,2-Diacyl-sn-glycerol => 1-Acylglycerol. 1,2-Diacyl-sn-glycerol + H2O <=> 1-Acylglycerol + Fatty acid (R02687, EC 3.1.1.3). Catalysed by triacylglycerol lipase: HG267_15760.
(3) 1-Acylglycerol => Glycerol. 1-Acylglycerol + H2O <=> Glycerol + Fatty acid (R01351, EC 3.1.1.23). Catalysed by acylglycerol lipase: HG267_16495.

Reaction sequence 2 (genes listed for only part of it):
(1) sn-Glycerol 3-phosphate => 1-Acyl-sn-glycerol 3-phosphate. Reaction R00851.
(2) 1-Acyl-sn-glycerol 3-phosphate => Phosphatidate. Phosphatidate + CoA <=> 1-Acyl-sn-glycerol 3-phosphate + Acyl-CoA (R02241, EC 2.3.1.51). Catalysed by 1-acyl-sn-glycerol-3-phosphate acyltransferase: HG267_12000.
(3) Phosphatidate => 1,2-Diacyl-sn-glycerol. Reaction R02239.
(4) 1,2-Diacyl-sn-glycerol => Triacylglycerol. Triacylglycerol + CoA <=> 1,2-Diacyl-sn-glycerol + Acyl-CoA (R02251, EC 2.3.1.20). Catalysed by diacylglycerol/phytol O-acyltransferase: HG267_19230, HG267_27960.

Further reactions:
  UDP-glucose => UDP-6-sulfoquinovose. UDP-glucose + Sulfite <=> UDP-6-sulfoquinovose + H2O (R05775, EC 3.13.1.1). Catalysed by UDP-sulfoquinovose synthase: HG267_29100.
  Glycerol => sn-Glycerol 3-phosphate. ATP + Glycerol <=> ADP + sn-Glycerol 3-phosphate (R00847, EC 2.7.1.30). Catalysed by glycerol kinase: glpK (HG267_33650).
  Acyl phosphate + sn-Glycerol 3-phosphate => 1-Acyl-sn-glycerol 3-phosphate. Acyl phosphate + sn-Glycerol 3-phosphate <=> 1-Acyl-sn-glycerol 3-phosphate + Orthophosphate (R12241, EC 2.3.1.275). Catalysed by acyl phosphate:glycerol-3-phosphate acyltransferase: plsY (HG267_10850).
  1,2-Diacyl-sn-glycerol => Phosphatidate. ATP + 1,2-Diacyl-sn-glycerol <=> ADP + Phosphatidate (R02240, EC 2.7.1.107). Catalysed by diacylglycerol kinase (ATP): HG267_29550.
  1,2-Diacyl-sn-glycerol => 3-D-Glucosyl-1,2-diacylglycerol. UDP-glucose + 1,2-Diacyl-sn-glycerol <=> UDP + 3-D-Glucosyl-1,2-diacylglycerol (R02689, EC 2.4.1.336). Catalysed by 1,2-diacylglycerol 3-beta-glucosyltransferase: HG267_11070, HG267_18065.
  3-D-Glucosyl-1,2-diacylglycerol <=> 1,2-Diacyl-3-beta-D-galactosyl-sn-glycerol (R11080, EC 5.1.3.34). Catalysed by monoglucosyldiacylglycerol epimerase: HG267_01515.
  Glycerone => Glycerone phosphate. Phosphoenolpyruvate + Glycerone <=> Pyruvate + Glycerone phosphate (R01012, EC 2.7.1.121). Catalysed by phosphoenolpyruvate---glycerone phosphotransferase subunit DhaK: dhaK (HG267_01550); phosphoenolpyruvate---glycerone phosphotransferase subunit DhaL: dhaL (HG267_01540).
  D-Glyceraldehyde <=> D-Glycerate. D-Glyceraldehyde + NAD+ + H2O <=> D-Glycerate + NADH + H+ (R01752, EC 1.2.1.3). Catalysed by aldehyde dehydrogenase (NAD+): HG267_27455.
  D-Glycerate => 3-Phospho-D-glycerate. ATP + D-Glycerate <=> ADP + 3-Phospho-D-glycerate (R01514, EC 2.7.1.31). Catalysed by D-glycerate 3-kinase: HG267_21000.
  Acyl-[acyl-carrier protein] => Acyl phosphate. Acyl-[acyl-carrier protein] + Orthophosphate <=> Acyl phosphate + Acyl-carrier protein (R12240, EC 2.3.1.274). Catalysed by phosphate acyltransferase: plsX (HG267_12015).

This pathway is Glycerolipid metabolism - Tolypothrix sp. PCC 7601.
KEGG pathway toi00561
Class: Metabolism > Lipid metabolism

Modules complete in this genome:
  Acylglycerol degradation (M00098)
